Ribosome - Massilia sp. NR 4-1
KEGG pathway mnr03010
Organism: Massilia sp. NR 4-1 (Prokaryotes > Bacteria > Betaproteobacteria > Massilia)
Genes are placed on KEGG's reference pathway by orthology. The organism may not use every step.
Class: Genetic Information Processing > Translation

## Genes
* rpsA (ACZ75_12065): 30S ribosomal protein S1 [K02945]
* ACZ75_03530: 30S ribosomal protein S2 [K02967]
* ACZ75_16655: 30S ribosomal protein S3 [K02982]
* ACZ75_16565: 30S ribosomal protein S4 [K02986]
* ACZ75_16600: 30S ribosomal protein S5 [K02988]
* ACZ75_26090: 30S ribosomal protein S6 [K02990]
* ACZ75_16730: 30S ribosomal protein S7 [K02992]
* ACZ75_16615: 30S ribosomal protein S8 [K02994]
* ACZ75_14785: 30S ribosomal protein S9 [K02996]
* rpsJ (ACZ75_16715): 30S ribosomal protein S10 [K02946]
* ACZ75_16570: 30S ribosomal protein S11 [K02948]
* ACZ75_16735: 30S ribosomal protein S12 [K02950]
* ACZ75_16575: 30S ribosomal protein S13 [K02952]
* ACZ75_16620: 30S ribosomal protein S14 [K02954]
* ACZ75_00470: 30S ribosomal protein S15 [K02956]
* ACZ75_16640: 30S ribosomal protein S17 [K02961]
* ACZ75_26100: 30S ribosomal protein S18 [K02963]
* ACZ75_16665: 30S ribosomal protein S19 [K02965]
* ACZ75_11540: 30S ribosomal protein S20 [K02968]
* ACZ75_23510: 30S ribosomal protein S21 [K02970]
* ACZ75_17230: 50S ribosomal protein L1 [K02863]
* ACZ75_16670: 50S ribosomal protein L2 [K02886]
* ACZ75_16685: 50S ribosomal protein L3 [K02906]
* ACZ75_16680: 50S ribosomal protein L4 [K02926]
* ACZ75_16625: 50S ribosomal protein L5 [K02931]
* ACZ75_16610: 50S ribosomal protein L6 [K02933]
* rplL (ACZ75_17220): 50S ribosomal protein L7/L12 [K02935]
* ACZ75_26105: 50S ribosomal protein L9 [K02939]
* ACZ75_17225: 50S ribosomal protein L10 [K02864]
* ACZ75_17235: 50S ribosomal protein L11 [K02867]
* ACZ75_14790: 50S ribosomal protein L13 [K02871]
* ACZ75_16635: 50S ribosomal protein L14 [K02874]
* ACZ75_16590: 50S ribosomal protein L15 [K02876]
* ACZ75_16650: 50S ribosomal protein L16 [K02878]
* ACZ75_16555: 50S ribosomal protein L17 [K02879]
* ACZ75_16605: 50S ribosomal protein L18 [K02881]
* ACZ75_12495: 50S ribosomal protein L19 [K02884]
* rplT (ACZ75_03265): 50S ribosomal protein L20 [K02887]
* ACZ75_13455: 50S ribosomal protein L21 [K02888]
* ACZ75_16660: 50S ribosomal protein L22 [K02890]
* rplW (ACZ75_16675): 50S ribosomal protein L23 [K02892]
* rplX (ACZ75_16630): 50S ribosomal protein L24 [K02895]
* ACZ75_16365: 50S ribosomal protein L25 [K02897]
* rpmA (ACZ75_13450): 50S ribosomal protein L27 [K02899]
* rpmB (ACZ75_24710): 50S ribosomal protein L28 [K02902]
* ACZ75_16645: 50S ribosomal protein L29 [K02904]
* ACZ75_16595: 50S ribosomal protein L30 [K02907]
* rpmE2 (ACZ75_22360): 50S ribosomal protein L31 type B [K02909]
* rpmF (ACZ75_01660): 50S ribosomal protein L32 [K02911]
* rpmG (ACZ75_24705): 50S ribosomal protein L33 [K02913]
* ACZ75_03260: 50S ribosomal protein L35 [K02916]
* ACZ75_11320: 16S ribosomal RNA [K01977]
* ACZ75_15245: 16S ribosomal RNA [K01977]
* ACZ75_20875: 16S ribosomal RNA [K01977]
* ACZ75_15175: 16S ribosomal RNA [K01977]
* ACZ75_15370: 16S ribosomal RNA [K01977]
* ACZ75_20905: 16S ribosomal RNA [K01977]
* ACZ75_20935: 16S ribosomal RNA [K01977]
* ACZ75_11305: 23S ribosomal RNA [K01980]
* ACZ75_15355: 23S ribosomal RNA [K01980]
* ACZ75_20890: 23S ribosomal RNA [K01980]
* ACZ75_15160: 23S ribosomal RNA [K01980]
* ACZ75_15230: 23S ribosomal RNA [K01980]
* ACZ75_20950: 23S ribosomal RNA [K01980]
* ACZ75_20920: 23S ribosomal RNA [K01980]
* ACZ75_15225: 5S ribosomal RNA [K01985]
* ACZ75_20955: 5S ribosomal RNA [K01985]
* ACZ75_15350: 5S ribosomal RNA [K01985]
* ACZ75_11300: 5S ribosomal RNA [K01985]
* ACZ75_20925: 5S ribosomal RNA [K01985]
* ACZ75_15155: 5S ribosomal RNA [K01985]
* ACZ75_20895: 5S ribosomal RNA [K01985]
